Transport reactions in Homo sapiens (part 2 of 14)
Subsystem of ecModel_batch (SysBioChalmers/EnzymeConstrained_humanModels), a genome-scale metabolic model of Homo sapiens. It holds 3184 reactions and 344 genes.

reaction | equation | compartment | EC | gene rule | PMID
(No2) | 4.6296e-05 prot_Q5K4L6 [extracellular] + pmet_HMR_0258 [extracellular] → cis-vaccenic acid [cytosol] | several | - | SLC27A3 | -
(No3) | 4.6296e-05 prot_P07148 [extracellular] + pmet_HMR_0258 [extracellular] → cis-vaccenic acid [cytosol] | several | - | FABP1 | -
(No4) | 4.6296e-05 prot_Q01469 [extracellular] + pmet_HMR_0258 [extracellular] → cis-vaccenic acid [cytosol] | several | - | FABP5 | -
(No5) | 4.6296e-05 prot_Q6P1M0 [extracellular] + pmet_HMR_0258 [extracellular] → cis-vaccenic acid [cytosol] | several | - | SLC27A4 | -
(No6) | 4.6296e-05 prot_P51161 [extracellular] + pmet_HMR_0258 [extracellular] → cis-vaccenic acid [cytosol] | several | - | FABP6 | -
(arm) | DHA → pmet_HMR_0376 | extracellular | - | SLC27A1 or SLC27A3 or FABP1 or FABP5 or SLC27A4 or FABP6 | -
(No1) | 4.6296e-05 prot_Q6PCB7 [extracellular] + pmet_HMR_0376 [extracellular] → DHA [cytosol] | several | - | SLC27A1 | -
(No2) | 4.6296e-05 prot_Q5K4L6 [extracellular] + pmet_HMR_0376 [extracellular] → DHA [cytosol] | several | - | SLC27A3 | -
(No3) | 4.6296e-05 prot_P07148 [extracellular] + pmet_HMR_0376 [extracellular] → DHA [cytosol] | several | - | FABP1 | -
(No4) | 4.6296e-05 prot_Q01469 [extracellular] + pmet_HMR_0376 [extracellular] → DHA [cytosol] | several | - | FABP5 | -
(No5) | 4.6296e-05 prot_Q6P1M0 [extracellular] + pmet_HMR_0376 [extracellular] → DHA [cytosol] | several | - | SLC27A4 | -
(No6) | 4.6296e-05 prot_P51161 [extracellular] + pmet_HMR_0376 [extracellular] → DHA [cytosol] | several | - | FABP6 | -
(arm) | DHA + Na+ → pmet_HMR_8945 | extracellular | - | SLC27A1 or SLC27A3 or SLC27A4 | -
(No1) | 4.6296e-05 prot_Q6PCB7 [extracellular] + pmet_HMR_8945 [extracellular] → DHA [cytosol] + Na+ [cytosol] | several | - | SLC27A1 | -
(No2) | 4.6296e-05 prot_Q5K4L6 [extracellular] + pmet_HMR_8945 [extracellular] → DHA [cytosol] + Na+ [cytosol] | several | - | SLC27A3 | -
(No3) | 4.6296e-05 prot_Q6P1M0 [extracellular] + pmet_HMR_8945 [extracellular] → DHA [cytosol] + Na+ [cytosol] | several | - | SLC27A4 | -
(arm) | dihomo-gamma-linolenate → pmet_HMR_0404 | extracellular | - | SLC27A1 or SLC27A3 or FABP1 or FABP5 or SLC27A4 or FABP6 | -
(No1) | 4.6296e-05 prot_Q6PCB7 [extracellular] + pmet_HMR_0404 [extracellular] → dihomo-gamma-linolenate [cytosol] | several | - | SLC27A1 | -
(No2) | 4.6296e-05 prot_Q5K4L6 [extracellular] + pmet_HMR_0404 [extracellular] → dihomo-gamma-linolenate [cytosol] | several | - | SLC27A3 | -
(No3) | 4.6296e-05 prot_P07148 [extracellular] + pmet_HMR_0404 [extracellular] → dihomo-gamma-linolenate [cytosol] | several | - | FABP1 | -
(No4) | 4.6296e-05 prot_Q01469 [extracellular] + pmet_HMR_0404 [extracellular] → dihomo-gamma-linolenate [cytosol] | several | - | FABP5 | -
(No5) | 4.6296e-05 prot_Q6P1M0 [extracellular] + pmet_HMR_0404 [extracellular] → dihomo-gamma-linolenate [cytosol] | several | - | SLC27A4 | -
(No6) | 4.6296e-05 prot_P51161 [extracellular] + pmet_HMR_0404 [extracellular] → dihomo-gamma-linolenate [cytosol] | several | - | FABP6 | -
(arm) | DPA → pmet_HMR_0364 | extracellular | - | SLC27A1 or SLC27A3 or FABP1 or FABP5 or SLC27A4 or FABP6 | -
(No1) | 4.6296e-05 prot_Q6PCB7 [extracellular] + pmet_HMR_0364 [extracellular] → DPA [cytosol] | several | - | SLC27A1 | -
(No2) | 4.6296e-05 prot_Q5K4L6 [extracellular] + pmet_HMR_0364 [extracellular] → DPA [cytosol] | several | - | SLC27A3 | -
(No3) | 4.6296e-05 prot_P07148 [extracellular] + pmet_HMR_0364 [extracellular] → DPA [cytosol] | several | - | FABP1 | -
(No4) | 4.6296e-05 prot_Q01469 [extracellular] + pmet_HMR_0364 [extracellular] → DPA [cytosol] | several | - | FABP5 | -
(No5) | 4.6296e-05 prot_Q6P1M0 [extracellular] + pmet_HMR_0364 [extracellular] → DPA [cytosol] | several | - | SLC27A4 | -
(No6) | 4.6296e-05 prot_P51161 [extracellular] + pmet_HMR_0364 [extracellular] → DPA [cytosol] | several | - | FABP6 | -
(arm) | eicosanoate → pmet_HMR_0282 | extracellular | - | SLC27A1 or SLC27A3 or FABP1 or FABP5 or SLC27A4 or FABP6 | -
(No1) | 4.6296e-05 prot_Q6PCB7 [extracellular] + pmet_HMR_0282 [extracellular] → eicosanoate [cytosol] | several | - | SLC27A1 | -
HMR 0287 | ATP [cytosol] + eicosanoate [cytosol] + H2O [cytosol] → ADP [cytosol] + eicosanoate [extracellular] + Pi [cytosol] | several | - | ABCA1 | -
(arm) | eicosanoate + Na+ → pmet_HMR_8942 | extracellular | - | SLC27A1 or SLC27A3 or SLC27A4 | -
(No1) | 4.6296e-05 prot_Q6PCB7 [extracellular] + pmet_HMR_8942 [extracellular] → eicosanoate [cytosol] + Na+ [cytosol] | several | - | SLC27A1 | -
(No2) | 4.6296e-05 prot_Q5K4L6 [extracellular] + pmet_HMR_8942 [extracellular] → eicosanoate [cytosol] + Na+ [cytosol] | several | - | SLC27A3 | -
(No3) | 4.6296e-05 prot_Q6P1M0 [extracellular] + pmet_HMR_8942 [extracellular] → eicosanoate [cytosol] + Na+ [cytosol] | several | - | SLC27A4 | -
(No2) | 4.6296e-05 prot_Q5K4L6 [extracellular] + pmet_HMR_0282 [extracellular] → eicosanoate [cytosol] | several | - | SLC27A3 | -
(No3) | 4.6296e-05 prot_P07148 [extracellular] + pmet_HMR_0282 [extracellular] → eicosanoate [cytosol] | several | - | FABP1 | -
(No4) | 4.6296e-05 prot_Q01469 [extracellular] + pmet_HMR_0282 [extracellular] → eicosanoate [cytosol] | several | - | FABP5 | -
(No5) | 4.6296e-05 prot_Q6P1M0 [extracellular] + pmet_HMR_0282 [extracellular] → eicosanoate [cytosol] | several | - | SLC27A4 | -
(No6) | 4.6296e-05 prot_P51161 [extracellular] + pmet_HMR_0282 [extracellular] → eicosanoate [cytosol] | several | - | FABP6 | -
(arm) | elaidate → pmet_HMR_0266 | extracellular | - | SLC27A1 or SLC27A3 or FABP1 or FABP5 or SLC27A4 or FABP6 | -
(No1) | 4.6296e-05 prot_Q6PCB7 [extracellular] + pmet_HMR_0266 [extracellular] → elaidate [cytosol] | several | - | SLC27A1 | -
(No2) | 4.6296e-05 prot_Q5K4L6 [extracellular] + pmet_HMR_0266 [extracellular] → elaidate [cytosol] | several | - | SLC27A3 | -
(No3) | 4.6296e-05 prot_P07148 [extracellular] + pmet_HMR_0266 [extracellular] → elaidate [cytosol] | several | - | FABP1 | -
(No4) | 4.6296e-05 prot_Q01469 [extracellular] + pmet_HMR_0266 [extracellular] → elaidate [cytosol] | several | - | FABP5 | -
(No5) | 4.6296e-05 prot_Q6P1M0 [extracellular] + pmet_HMR_0266 [extracellular] → elaidate [cytosol] | several | - | SLC27A4 | -
(No6) | 4.6296e-05 prot_P51161 [extracellular] + pmet_HMR_0266 [extracellular] → elaidate [cytosol] | several | - | FABP6 | -
(arm) | EPA → pmet_HMR_0360 | extracellular | - | SLC27A1 or SLC27A3 or FABP1 or FABP5 or SLC27A4 or FABP6 | -
(No1) | 4.6296e-05 prot_Q6PCB7 [extracellular] + pmet_HMR_0360 [extracellular] → EPA [cytosol] | several | - | SLC27A1 | -
HMR_2575 | EPA [cytosol] → EPA [peroxisome] | several | - | - | -
(reversible) | EPA [peroxisome] → EPA [cytosol] | several | - | - | -
HMR_2564 | EPA [cytosol] → EPA [nucleus] | several | - | - | -
(reversible) | EPA [nucleus] → EPA [cytosol] | several | - | - | -
(arm) | EPA + H+ + NADPH + O2 → pmet_HMR_2585 | cytosol | - | PTGS2 or PTGS1 | -
(No1) | 5.2659e-08 prot_P35354 [extracellular] + pmet_HMR_2585 [cytosol] → (18R)-HEPE [cytosol] + H2O [cytosol] + NADP+ [cytosol] | several | - | PTGS2 | -
Transport (ATP-Dependent) into Extracellular Space | (18R)-HEPE [cytosol] + ATP [cytosol] + H2O [cytosol] → ADP [cytosol] + H+ [cytosol] + Pi [cytosol] + (18R)-HEPE [extracellular] | several | 3.6.3.44 | ABCC1 or ABCC4 | -
(No2) | 5.2659e-08 prot_P23219 [extracellular] + pmet_HMR_2585 [cytosol] → (18R)-HEPE [cytosol] + H2O [cytosol] + NADP+ [cytosol] | several | - | PTGS1 | -
(No2) | 4.6296e-05 prot_Q5K4L6 [extracellular] + pmet_HMR_0360 [extracellular] → EPA [cytosol] | several | - | SLC27A3 | -
(No3) | 4.6296e-05 prot_P07148 [extracellular] + pmet_HMR_0360 [extracellular] → EPA [cytosol] | several | - | FABP1 | -
(No4) | 4.6296e-05 prot_Q01469 [extracellular] + pmet_HMR_0360 [extracellular] → EPA [cytosol] | several | - | FABP5 | -
(No5) | 4.6296e-05 prot_Q6P1M0 [extracellular] + pmet_HMR_0360 [extracellular] → EPA [cytosol] | several | - | SLC27A4 | -
(No6) | 4.6296e-05 prot_P51161 [extracellular] + pmet_HMR_0360 [extracellular] → EPA [cytosol] | several | - | FABP6 | -
(arm) | gamma-linolenate → pmet_HMR_0400 | extracellular | - | SLC27A1 or SLC27A3 or FABP1 or FABP5 or SLC27A4 or FABP6 | -
(No1) | 4.6296e-05 prot_Q6PCB7 [extracellular] + pmet_HMR_0400 [extracellular] → gamma-linolenate [cytosol] | several | - | SLC27A1 | -
(No2) | 4.6296e-05 prot_Q5K4L6 [extracellular] + pmet_HMR_0400 [extracellular] → gamma-linolenate [cytosol] | several | - | SLC27A3 | -
(No3) | 4.6296e-05 prot_P07148 [extracellular] + pmet_HMR_0400 [extracellular] → gamma-linolenate [cytosol] | several | - | FABP1 | -
(No4) | 4.6296e-05 prot_Q01469 [extracellular] + pmet_HMR_0400 [extracellular] → gamma-linolenate [cytosol] | several | - | FABP5 | -
(No5) | 4.6296e-05 prot_Q6P1M0 [extracellular] + pmet_HMR_0400 [extracellular] → gamma-linolenate [cytosol] | several | - | SLC27A4 | -
(No6) | 4.6296e-05 prot_P51161 [extracellular] + pmet_HMR_0400 [extracellular] → gamma-linolenate [cytosol] | several | - | FABP6 | -
(arm) | henicosanoic acid → pmet_HMR_0308 | extracellular | - | SLC27A1 or SLC27A3 or FABP1 or FABP5 or SLC27A4 or FABP6 | -
(No1) | 4.6296e-05 prot_Q6PCB7 [extracellular] + pmet_HMR_0308 [extracellular] → henicosanoic acid [cytosol] | several | - | SLC27A1 | -
(No2) | 4.6296e-05 prot_Q5K4L6 [extracellular] + pmet_HMR_0308 [extracellular] → henicosanoic acid [cytosol] | several | - | SLC27A3 | -
(No3) | 4.6296e-05 prot_P07148 [extracellular] + pmet_HMR_0308 [extracellular] → henicosanoic acid [cytosol] | several | - | FABP1 | -
(No4) | 4.6296e-05 prot_Q01469 [extracellular] + pmet_HMR_0308 [extracellular] → henicosanoic acid [cytosol] | several | - | FABP5 | -
(No5) | 4.6296e-05 prot_Q6P1M0 [extracellular] + pmet_HMR_0308 [extracellular] → henicosanoic acid [cytosol] | several | - | SLC27A4 | -
(No6) | 4.6296e-05 prot_P51161 [extracellular] + pmet_HMR_0308 [extracellular] → henicosanoic acid [cytosol] | several | - | FABP6 | -
(arm) | lauric acid → pmet_HMR_0187 | extracellular | - | SLC27A1 or SLC27A3 or FABP1 or FABP5 or SLC27A4 or FABP6 | -
(No1) | 4.6296e-05 prot_Q6PCB7 [extracellular] + pmet_HMR_0187 [extracellular] → lauric acid [cytosol] | several | - | SLC27A1 | -
(arm) | ATP + H2O + lauric acid → pmet_HMR_0190 | cytosol | - | CA12 or CA2 or CA9 or NAE1 or AP1G1 or CA5B or CA13 | -
(No1) | 6.6138e-11 prot_O43570 [extracellular] + pmet_HMR_0190 [cytosol] → ADP [cytosol] + lauric acid [extracellular] + Pi [cytosol] | several | - | CA12 | -
(No2) | 6.6138e-11 prot_P00918 [extracellular] + pmet_HMR_0190 [cytosol] → ADP [cytosol] + lauric acid [extracellular] + Pi [cytosol] | several | - | CA2 | -
(No3) | 6.6138e-11 prot_Q16790 [extracellular] + pmet_HMR_0190 [cytosol] → ADP [cytosol] + lauric acid [extracellular] + Pi [cytosol] | several | - | CA9 | -
(No4) | 6.6138e-11 prot_Q13564 [extracellular] + pmet_HMR_0190 [cytosol] → ADP [cytosol] + lauric acid [extracellular] + Pi [cytosol] | several | - | NAE1 | -
(No5) | pmet_HMR_0190 [cytosol] + 6.6138e-11 prot_O43747 [extracellular] → ADP [cytosol] + lauric acid [extracellular] + Pi [cytosol] | several | - | AP1G1 | -
(No6) | 6.6138e-11 prot_Q9Y2D0 [extracellular] + pmet_HMR_0190 [cytosol] → ADP [cytosol] + lauric acid [extracellular] + Pi [cytosol] | several | - | CA5B | -
(No7) | 6.6138e-11 prot_Q8N1Q1 [extracellular] + pmet_HMR_0190 [cytosol] → ADP [cytosol] + lauric acid [extracellular] + Pi [cytosol] | several | - | CA13 | -
(No2) | 4.6296e-05 prot_Q5K4L6 [extracellular] + pmet_HMR_0187 [extracellular] → lauric acid [cytosol] | several | - | SLC27A3 | -
(No3) | 4.6296e-05 prot_P07148 [extracellular] + pmet_HMR_0187 [extracellular] → lauric acid [cytosol] | several | - | FABP1 | -
(No4) | 4.6296e-05 prot_Q01469 [extracellular] + pmet_HMR_0187 [extracellular] → lauric acid [cytosol] | several | - | FABP5 | -
(No5) | 4.6296e-05 prot_Q6P1M0 [extracellular] + pmet_HMR_0187 [extracellular] → lauric acid [cytosol] | several | - | SLC27A4 | -
(No6) | 4.6296e-05 prot_P51161 [extracellular] + pmet_HMR_0187 [extracellular] → lauric acid [cytosol] | several | - | FABP6 | -
(arm) | lignocerate → pmet_HMR_0330 | extracellular | - | SLC27A1 or SLC27A3 or FABP1 or FABP5 or SLC27A4 or FABP6 | -
(No1) | 4.6296e-05 prot_Q6PCB7 [extracellular] + pmet_HMR_0330 [extracellular] → lignocerate [cytosol] | several | - | SLC27A1 | -
ATP-Binding Cassette (ABC) Tcdb:3.A.1.211.1 | ATP [cytosol] + H2O [cytosol] + lignocerate [cytosol] → ADP [cytosol] + H+ [cytosol] + lignocerate [extracellular] + Pi [cytosol] | several | - | ABCA1 | -
(arm) | lignocerate + Na+ → pmet_HMR_8946 | extracellular | - | SLC27A1 or SLC27A3 or SLC27A4 | -
(No1) | 4.6296e-05 prot_Q6PCB7 [extracellular] + pmet_HMR_8946 [extracellular] → lignocerate [cytosol] + Na+ [cytosol] | several | - | SLC27A1 | -
(No2) | 4.6296e-05 prot_Q5K4L6 [extracellular] + pmet_HMR_8946 [extracellular] → lignocerate [cytosol] + Na+ [cytosol] | several | - | SLC27A3 | -
(No3) | 4.6296e-05 prot_Q6P1M0 [extracellular] + pmet_HMR_8946 [extracellular] → lignocerate [cytosol] + Na+ [cytosol] | several | - | SLC27A4 | -
Lignocerate Transport by FATP (arm) | ATP [cytosol] + CoA [cytosol] + lignocerate [extracellular] → pmet_LGNCFATPtc [cytosol] | several | - | SLC27A1 or SLC27A2 | -
Lignocerate Transport by FATP (No1) | 4.6296e-05 prot_Q6PCB7 [extracellular] + pmet_LGNCFATPtc [cytosol] → AMP [cytosol] + PPi [cytosol] + tetracosanoyl-CoA [cytosol] | several | - | SLC27A1 | -
HMR_3019 | tetracosanoyl-CoA [cytosol] → tetracosanoyl-CoA [peroxisome] | several | - | ABCD1 | -
(reversible) | tetracosanoyl-CoA [peroxisome] → tetracosanoyl-CoA [cytosol] | several | - | ABCD1 | -
Lignocerate Transport by FATP (No2) | 0.0095785 prot_O14975 [extracellular] + pmet_LGNCFATPtc [cytosol] → AMP [cytosol] + PPi [cytosol] + tetracosanoyl-CoA [cytosol] | several | - | SLC27A2 | -
(No2) | 4.6296e-05 prot_Q5K4L6 [extracellular] + pmet_HMR_0330 [extracellular] → lignocerate [cytosol] | several | - | SLC27A3 | -
(No3) | 4.6296e-05 prot_P07148 [extracellular] + pmet_HMR_0330 [extracellular] → lignocerate [cytosol] | several | - | FABP1 | -
(No4) | 4.6296e-05 prot_Q01469 [extracellular] + pmet_HMR_0330 [extracellular] → lignocerate [cytosol] | several | - | FABP5 | -
(No5) | 4.6296e-05 prot_Q6P1M0 [extracellular] + pmet_HMR_0330 [extracellular] → lignocerate [cytosol] | several | - | SLC27A4 | -
(No6) | 4.6296e-05 prot_P51161 [extracellular] + pmet_HMR_0330 [extracellular] → lignocerate [cytosol] | several | - | FABP6 | -
(arm) | linoleate → pmet_HMR_0396 | extracellular | - | SLC27A1 or SLC27A3 or FABP1 or FABP5 or SLC27A4 or FABP6 | -
(No1) | 4.6296e-05 prot_Q6PCB7 [extracellular] + pmet_HMR_0396 [extracellular] → linoleate [cytosol] | several | - | SLC27A1 | -
(No2) | 4.6296e-05 prot_Q5K4L6 [extracellular] + pmet_HMR_0396 [extracellular] → linoleate [cytosol] | several | - | SLC27A3 | -
(No3) | 4.6296e-05 prot_P07148 [extracellular] + pmet_HMR_0396 [extracellular] → linoleate [cytosol] | several | - | FABP1 | -
(No4) | 4.6296e-05 prot_Q01469 [extracellular] + pmet_HMR_0396 [extracellular] → linoleate [cytosol] | several | - | FABP5 | -
(No5) | 4.6296e-05 prot_Q6P1M0 [extracellular] + pmet_HMR_0396 [extracellular] → linoleate [cytosol] | several | - | SLC27A4 | -
(No6) | 4.6296e-05 prot_P51161 [extracellular] + pmet_HMR_0396 [extracellular] → linoleate [cytosol] | several | - | FABP6 | -
HMR 0019 | cholesterol-ester pool [extracellular] → cholesterol-ester pool [lysosome] | several | - | SCARB1 | -
HMR 3597 | cholesterol-ester pool [lysosome] → cholesterol-ester pool [endoplasmic reticulum] | several | - | - | -
HMR_3858 | D-lactate [extracellular] + H+ [extracellular] → D-lactate [cytosol] + H+ [cytosol] | several | - | SLC16A7 or SLC16A3 or SLC16A1 or SLC16A4 or SLC16A5 | -
HMR_8513 | D-lactate [cytosol] + H+ [cytosol] → D-lactate [mitochondria] + H+ [mitochondria] | several | - | SLC16A1 | -
(reversible) | D-lactate [mitochondria] + H+ [mitochondria] → D-lactate [cytosol] + H+ [cytosol] | several | - | SLC16A1 | -
HMR_4721 | Na+ [extracellular] + pantothenate [extracellular] → Na+ [cytosol] + pantothenate [cytosol] | several | - | SLC5A6 | -
HMR_4873 | NH3 [cytosol] → NH3 [extracellular] | several | - | RHAG | -
HMR_4885 | H2O [cytosol] → H2O [extracellular] | several | - | SLC5A1 or AQP5 or AQP3 or AQP1 or AQP7B | -
HMR_4896 | O2 [cytosol] → O2 [extracellular] | several | - | - | -
HMR_4911 | 3 Na+ [extracellular] + 2 Pi [extracellular] → 3 Na+ [cytosol] + 2 Pi [cytosol] | several | - | SLC20A1 or SLC20A2 | -
HMR_4912 | 2 Na+ [extracellular] + Pi [extracellular] → 2 Na+ [cytosol] + Pi [cytosol] | several | - | SLC20A1 or SLC20A2 | -
HMR_4919 | CO2 [cytosol] → CO2 [extracellular] | several | - | - | -
HMR_4996 | glucosamine [extracellular] → glucosamine [cytosol] | several | - | SLC2A1 | -
HMR_5021 | ascorbate [extracellular] + Na+ [extracellular] → ascorbate [cytosol] + Na+ [cytosol] | several | - | SLC23A2 or SLC23A1 | -
HMR_5237 | LDL remnant [extracellular] → LDL remnant [lysosome] | several | - | - | -
HMR_5246 | chylomicron remnant [extracellular] → chylomicron remnant [lysosome] | several | - | LDLR | -
HMR_5303 | ATP [cytosol] → ATP [extracellular] | several | - | - | -
HMR_5328 | aspartate [extracellular] + Na+ [extracellular] → aspartate [cytosol] + Na+ [cytosol] | several | - | SLC1A1 or SLC25A20 | -
(reversible) | 3-sulfinoalanine [mitochondria] + aspartate [cytosol] → 3-sulfinoalanine [cytosol] + aspartate [mitochondria] | several | - | SLC25A13 or SLC25A12 | -
HMR_3863 | 3-sulfinoalanine [cytosol] + aspartate [mitochondria] → 3-sulfinoalanine [mitochondria] + aspartate [cytosol] | several | - | SLC25A13 or SLC25A12 | -
HMR 3864 | 3-sulfinoalanine [mitochondria] + glutamate [cytosol] + H+ [inner mitochondria] → 3-sulfinoalanine [cytosol] + glutamate [mitochondria] + H+ [mitochondria] | several | - | SLC25A13 or SLC25A12 | -
HMR_4963 | glutamate [mitochondria] + proline [cytosol] → glutamate [cytosol] + proline [mitochondria] | several | - | - | -
HMR_4931 | cystine [extracellular] + glutamate [cytosol] → cystine [cytosol] + glutamate [extracellular] | several | - | SLC7A11 and SLC3A2 | -
HMR_4932 | glutamate [extracellular] + H+ [extracellular] + K+ [cytosol] + 3 Na+ [extracellular] → glutamate [cytosol] + H+ [cytosol] + K+ [extracellular] + 3 Na+ [cytosol] | several | - | SLC1A1 or SLC1A7 | -
HMR_3825 | aspartate [mitochondria] + glutamate [cytosol] + H+ [inner mitochondria] → aspartate [cytosol] + glutamate [mitochondria] + H+ [mitochondria] | several | - | SLC25A13 or SLC25A12 | -
HMR_5122 | glutamate [cytosol] + H+ [cytosol] → glutamate [mitochondria] + H+ [mitochondria] | several | - | SLC25A22 | -
HMR_5330 | glutamate [extracellular] + Na+ [extracellular] → glutamate [cytosol] + Na+ [cytosol] | several | - | SLC1A1 or SLC1A7 or SLC25A20 | -
Glutamate Intake by System Asct-1 Transporter | glutamate [extracellular] + Na+ [extracellular] + proline [cytosol] → glutamate [cytosol] + Na+ [cytosol] + proline [extracellular] | several | - | SLC1A4 | -
HMR_5322 | Na+ [extracellular] + proline [extracellular] → Na+ [cytosol] + proline [cytosol] | several | - | SLC38A1 or SLC38A2 or SLC6A20 | -
HMR_5087 | proline [cytosol] → proline [extracellular] | several | - | SLC7A2 or SLC7A5 or SLC36A1 or SLC7A1 or SLC43A1 or SLC7A7 or SLC43A2 | -
HMR_5467 | glycine [cytosol] + proline [extracellular] → glycine [extracellular] + proline [cytosol] | several | - | SLC7A5 | -
HMR_5076 | glycine [extracellular] → glycine [cytosol] | several | - | SLC7A2 or SLC7A5 or SLC36A1 or SLC7A1 or SLC43A1 or SLC7A7 or SLC43A2 | -
HMR_5460 | glycine [cytosol] + serine [extracellular] → glycine [extracellular] + serine [cytosol] | several | - | SLC7A5 or SLC3A2 | -
HMR_5320 | glycine [extracellular] + Na+ [extracellular] → glycine [cytosol] + Na+ [cytosol] | several | - | SLC38A1 or SLC38A2 or SLC6A14 | -
HMR_5461 | glycine [cytosol] + methionine [extracellular] → glycine [extracellular] + methionine [cytosol] | several | - | SLC7A5 | -
HMR_5458 | alanine [cytosol] + glycine [extracellular] → alanine [extracellular] + glycine [cytosol] | several | - | SLC7A5 or SLC3A2 | -
HMR_5077 | alanine [extracellular] → alanine [cytosol] | several | - | SLC7A2 or SLC7A5 or SLC36A1 or SLC7A1 or SLC43A1 or SLC7A7 or SLC43A2 | -
HMR_5473 | alanine [cytosol] + glutamine [extracellular] → alanine [extracellular] + glutamine [cytosol] | several | - | SLC7A5 or SLC3A2 | -
HMR_5305 | alanine [extracellular] + Na+ [extracellular] → alanine [cytosol] + Na+ [cytosol] | several | - | SLC7A2 or SLC1A5 or SLC38A1 or SLC1A4 or SLC38A2 or SLC7A1 or SLC6A14 | -
HMR_5474 | alanine [cytosol] + serine [extracellular] → alanine [extracellular] + serine [cytosol] | several | - | SLC7A5 | -
HMR_5307 | alanine [extracellular] + H+ [cytosol] + 2 Na+ [extracellular] → alanine [cytosol] + H+ [extracellular] + 2 Na+ [cytosol] | several | - | SLC38A5 | -
HMR_5475 | alanine [cytosol] + methionine [extracellular] → alanine [extracellular] + methionine [cytosol] | several | - | SLC7A5 | -
HMR_5602 | alanine [extracellular] + glycine [cytosol] + Na+ [extracellular] → alanine [cytosol] + glycine [extracellular] + Na+ [cytosol] | several | - | SLC7A6 or SLC7A5 | -
HMR_5476 | alanine [cytosol] + tryptophan [extracellular] → alanine [extracellular] + tryptophan [cytosol] | several | - | SLC7A5 | -
HMR_5603 | alanine [extracellular] + glutamine [cytosol] + Na+ [extracellular] → alanine [cytosol] + glutamine [extracellular] + Na+ [cytosol] | several | - | SLC7A6 or SLC1A5 | -
HMR_5477 | alanine [cytosol] + phenylalanine [extracellular] → alanine [extracellular] + phenylalanine [cytosol] | several | - | SLC7A5 | -
HMR_5604 | alanine [extracellular] + Na+ [extracellular] + serine [cytosol] → alanine [cytosol] + Na+ [cytosol] + serine [extracellular] | several | - | SLC7A6 or SLC1A5 or SLC1A4 | -
HMR_5478 | alanine [cytosol] + tyrosine [extracellular] → alanine [extracellular] + tyrosine [cytosol] | several | - | SLC7A5 | -
HMR_5605 | alanine [extracellular] + methionine [cytosol] + Na+ [extracellular] → alanine [cytosol] + methionine [extracellular] + Na+ [cytosol] | several | - | SLC7A6 or SLC7A5 | -
HMR_5479 | alanine [cytosol] + cysteine [extracellular] → alanine [extracellular] + cysteine [cytosol] | several | - | SLC7A5 | -
HMR_5606 | alanine [extracellular] + Na+ [extracellular] + tryptophan [cytosol] → alanine [cytosol] + Na+ [cytosol] + tryptophan [extracellular] | several | - | SLC7A6 or SLC7A5 | -
HMR_5480 | alanine [cytosol] + leucine [extracellular] → alanine [extracellular] + leucine [cytosol] | several | - | SLC7A5 | -
HMR_5607 | alanine [extracellular] + Na+ [extracellular] + phenylalanine [cytosol] → alanine [cytosol] + Na+ [cytosol] + phenylalanine [extracellular] | several | - | SLC7A6 or SLC7A5 | -
HMR_5481 | alanine [cytosol] + proline [extracellular] → alanine [extracellular] + proline [cytosol] | several | - | SLC7A5 | -
HMR_5608 | alanine [extracellular] + Na+ [extracellular] + tyrosine [cytosol] → alanine [cytosol] + Na+ [cytosol] + tyrosine [extracellular] | several | - | SLC7A6 or SLC7A5 | -
HMR_5482 | alanine [cytosol] + asparagine [extracellular] → alanine [extracellular] + asparagine [cytosol] | several | - | SLC7A5 | -
HMR_5609 | alanine [extracellular] + cysteine [cytosol] + Na+ [extracellular] → alanine [cytosol] + cysteine [extracellular] + Na+ [cytosol] | several | - | SLC7A6 or SLC1A5 or SLC1A4 | -
HMR_5483 | alanine [cytosol] + valine [extracellular] → alanine [extracellular] + valine [cytosol] | several | - | SLC7A5 | -
HMR_5610 | alanine [extracellular] + leucine [cytosol] + Na+ [extracellular] → alanine [cytosol] + leucine [extracellular] + Na+ [cytosol] | several | - | SLC7A6 or SLC7A5 | -
HMR_5484 | alanine [cytosol] + threonine [extracellular] → alanine [extracellular] + threonine [cytosol] | several | - | SLC7A5 | -
HMR_5611 | alanine [extracellular] + Na+ [extracellular] + proline [cytosol] → alanine [cytosol] + Na+ [cytosol] + proline [extracellular] | several | - | SLC7A6 or SLC7A5 | -
HMR_5485 | alanine [cytosol] + homoserine [extracellular] → alanine [extracellular] + homoserine [cytosol] | several | - | SLC7A5 | -
HMR_5612 | alanine [extracellular] + asparagine [cytosol] + Na+ [extracellular] → alanine [cytosol] + asparagine [extracellular] + Na+ [cytosol] | several | - | SLC7A6 or SLC1A5 | -
HMR_5486 | alanine [cytosol] + isoleucine [extracellular] → alanine [extracellular] + isoleucine [cytosol] | several | - | SLC7A5 | -
HMR_5613 | alanine [extracellular] + Na+ [extracellular] + valine [cytosol] → alanine [cytosol] + Na+ [cytosol] + valine [extracellular] | several | - | SLC7A6 or SLC7A5 | -
HMR_5587 | alanine [cytosol] + glycine [extracellular] + Na+ [extracellular] → alanine [extracellular] + glycine [cytosol] + Na+ [cytosol] | several | - | SLC7A6 or SLC7A5 | -
HMR_5614 | alanine [extracellular] + Na+ [extracellular] + threonine [cytosol] → alanine [cytosol] + Na+ [cytosol] + threonine [extracellular] | several | - | SLC7A6 or SLC1A5 or SLC1A4 | -
HMR_5618 | alanine [cytosol] + glutamine [extracellular] + Na+ [extracellular] → alanine [extracellular] + glutamine [cytosol] + Na+ [cytosol] | several | - | SLC7A6 or SLC1A5 | -
HMR_5615 | alanine [extracellular] + homoserine [cytosol] + Na+ [extracellular] → alanine [cytosol] + homoserine [extracellular] + Na+ [cytosol] | several | - | SLC7A6 or SLC7A5 | -
HMR_5633 | alanine [cytosol] + Na+ [extracellular] + serine [extracellular] → alanine [extracellular] + Na+ [cytosol] + serine [cytosol] | several | - | SLC7A6 or SLC1A5 or SLC1A4 | -
HMR_5616 | alanine [extracellular] + isoleucine [cytosol] + Na+ [extracellular] → alanine [cytosol] + isoleucine [extracellular] + Na+ [cytosol] | several | - | SLC7A6 or SLC7A5 | -
HMR_5648 | alanine [cytosol] + methionine [extracellular] + Na+ [extracellular] → alanine [extracellular] + methionine [cytosol] + Na+ [cytosol] | several | - | SLC7A6 or SLC7A5 | -
HMR_5832 | alanine [extracellular] + lysine [cytosol] + Na+ [extracellular] → alanine [cytosol] + lysine [extracellular] + Na+ [cytosol] | several | - | SLC7A6 | -
HMR_5663 | alanine [cytosol] + Na+ [extracellular] + tryptophan [extracellular] → alanine [extracellular] + Na+ [cytosol] + tryptophan [cytosol] | several | - | SLC7A6 or SLC7A5 | -
HMR_5833 | alanine [extracellular] + arginine [cytosol] + Na+ [extracellular] → alanine [cytosol] + arginine [extracellular] + Na+ [cytosol] | several | - | SLC7A6 | -
HMR_5678 | alanine [cytosol] + Na+ [extracellular] + phenylalanine [extracellular] → alanine [extracellular] + Na+ [cytosol] + phenylalanine [cytosol] | several | - | SLC7A6 | -
HMR_5834 | alanine [extracellular] + Na+ [extracellular] + ornithine [cytosol] → alanine [cytosol] + Na+ [cytosol] + ornithine [extracellular] | several | - | SLC7A6 | -
HMR_5693 | alanine [cytosol] + Na+ [extracellular] + tyrosine [extracellular] → alanine [extracellular] + Na+ [cytosol] + tyrosine [cytosol] | several | - | SLC7A6 | -
HMR_5835 | alanine [extracellular] + histidine [cytosol] + Na+ [extracellular] → alanine [cytosol] + histidine [extracellular] + Na+ [cytosol] | several | - | SLC7A6 | -
HMR_5708 | alanine [cytosol] + cysteine [extracellular] + Na+ [extracellular] → alanine [extracellular] + cysteine [cytosol] + Na+ [cytosol] | several | - | SLC7A6 or SLC1A5 or SLC1A4 | -
HMR_5836 | alanine [extracellular] + citrulline [cytosol] + Na+ [extracellular] → alanine [cytosol] + citrulline [extracellular] + Na+ [cytosol] | several | - | SLC7A6 | -
HMR_5723 | alanine [cytosol] + leucine [extracellular] + Na+ [extracellular] → alanine [extracellular] + leucine [cytosol] + Na+ [cytosol] | several | - | SLC7A6 | -
HMR_6372 | alanine [extracellular] + H+ [extracellular] → alanine [cytosol] + H+ [cytosol] | several | - | SLC36A1 or SLC36A4 | -
HMR_5738 | alanine [cytosol] + Na+ [extracellular] + proline [extracellular] → alanine [extracellular] + Na+ [cytosol] + proline [cytosol] | several | - | SLC7A6 | -
HMR 9605 | alanine [extracellular] + H+ [cytosol] + Na+ [extracellular] → alanine [cytosol] + H+ [extracellular] + Na+ [cytosol] | several | - | SLC38A5 | -
HMR_5753 | alanine [cytosol] + asparagine [extracellular] + Na+ [extracellular] → alanine [extracellular] + asparagine [cytosol] + Na+ [cytosol] | several | - | SLC7A6 or SLC1A5 | -
Transport of Alanine by Y+Lat1 Or Y+Lat2 with Symporter of H | alanine [extracellular] + arginine [cytosol] + H+ [extracellular] → alanine [cytosol] + arginine [extracellular] + H+ [cytosol] | several | - | (SLC7A6 and SLC3A2) or (SLC7A7 and SLC3A2) | -
HMR_5768 | alanine [cytosol] + Na+ [extracellular] + valine [extracellular] → alanine [extracellular] + Na+ [cytosol] + valine [cytosol] | several | - | SLC7A6 | -
Transport of Hydroxy-Proline | alanine [extracellular] + Na+ [extracellular] + trans-4-hydroxy-L-proline [cytosol] → alanine [cytosol] + Na+ [cytosol] + trans-4-hydroxy-L-proline [extracellular] | several | - | SLC1A4 | -
HMR_5783 | alanine [cytosol] + Na+ [extracellular] + threonine [extracellular] → alanine [extracellular] + Na+ [cytosol] + threonine [cytosol] | several | - | SLC7A6 or SLC1A5 or SLC1A4 | -
(reversible) | alanine [extracellular] + glycine [cytosol] → alanine [cytosol] + glycine [extracellular] | several | - | SLC7A5 or SLC3A2 | -
HMR_5798 | alanine [cytosol] + homoserine [extracellular] + Na+ [extracellular] → alanine [extracellular] + homoserine [cytosol] + Na+ [cytosol] | several | - | SLC7A6 | -
(reversible) | alanine [extracellular] + glutamine [cytosol] → alanine [cytosol] + glutamine [extracellular] | several | - | SLC7A5 or SLC3A2 | -
HMR_5813 | alanine [cytosol] + isoleucine [extracellular] + Na+ [extracellular] → alanine [extracellular] + isoleucine [cytosol] + Na+ [cytosol] | several | - | SLC7A6 | -
(reversible) | alanine [extracellular] + serine [cytosol] → alanine [cytosol] + serine [extracellular] | several | - | SLC7A5 | -
L-Alanine Reversible Transport via Proton Symport, Lysosomal (reversible) | alanine [cytosol] + H+ [cytosol] → alanine [lysosome] + H+ [lysosome] | several | - | SLC36A1 | -
HMR_5064 | alanine [lysosome] → alanine [cytosol] | several | - | SLC36A1 | -
Hydrolysis of Alanylalanine (reversible) (No1) | 2 alanine [cytosol] + 4.4803e-06 prot_Q96KP4 [extracellular] → H2O [cytosol] + D-Alanyl-D-Alanine [cytosol] | several | - | CNDP2 | -
Hydrolysis of Alanylalanine (No1) | H2O [cytosol] + D-Alanyl-D-Alanine [cytosol] + 4.4803e-06 prot_Q96KP4 [extracellular] → 2 alanine [cytosol] | several | - | CNDP2 | -
L-Alanine Reversible Transport via Proton Symport, Lysosomal | alanine [lysosome] + H+ [lysosome] → alanine [cytosol] + H+ [cytosol] | several | - | SLC36A1 | -
HMR_5079 | serine [extracellular] → serine [cytosol] | several | - | SLC7A2 or SLC7A5 or SLC36A1 or SLC7A1 or SLC43A1 or SLC7A7 or SLC43A2 | -
HMR_5501 | serine [cytosol] + tryptophan [extracellular] → serine [extracellular] + tryptophan [cytosol] | several | - | SLC7A5 | -
HMR_5487 | glutamine [cytosol] + serine [extracellular] → glutamine [extracellular] + serine [cytosol] | several | - | SLC7A5 or SLC3A2 | -
HMR_5308 | glutamine [extracellular] + Na+ [extracellular] → glutamine [cytosol] + Na+ [cytosol] | several | - | SLC1A5 or SLC38A1 or SLC38A2 or SLC6A14 | -
HMR_5078 | glutamine [cytosol] → glutamine [extracellular] | several | - | SLC7A2 or SLC7A5 or SLC36A1 or SLC7A1 or SLC43A1 or SLC7A7 or SLC43A2 | -
HMR_5310 | glutamine [extracellular] + H+ [cytosol] + 2 Na+ [extracellular] → glutamine [cytosol] + H+ [extracellular] + 2 Na+ [cytosol] | several | - | SLC38A5 | -
HMR_5459 | glutamine [cytosol] + glycine [extracellular] → glutamine [extracellular] + glycine [cytosol] | several | - | SLC7A5 | -
HMR_5492 | cysteine [cytosol] + glutamine [extracellular] → cysteine [extracellular] + glutamine [cytosol] | several | - | SLC7A5 and SLC3A2 | -
HMR_5084 | cysteine [extracellular] → cysteine [cytosol] | several | - | SLC7A2 or SLC7A5 or SLC36A1 or SLC7A1 or SLC43A1 or SLC7A7 or SLC43A2 | -
HMR_5465 | cysteine [cytosol] + glycine [extracellular] → cysteine [extracellular] + glycine [cytosol] | several | - | SLC7A5 | -
HMR_5552 | asparagine [cytosol] + cysteine [extracellular] → asparagine [extracellular] + cysteine [cytosol] | several | - | SLC7A5 | -
HMR_5088 | asparagine [extracellular] → asparagine [cytosol] | several | - | SLC7A2 or SLC7A5 or SLC36A1 or SLC7A1 or SLC43A1 or SLC7A7 or SLC43A2 | -
HMR_5468 | asparagine [cytosol] + glycine [extracellular] → asparagine [extracellular] + glycine [cytosol] | several | - | SLC7A5 | -
HMR_5311 | asparagine [extracellular] + Na+ [extracellular] → asparagine [cytosol] + Na+ [cytosol] | several | - | SLC38A1 or SLC38A2 or SLC6A14 | -
HMR_5495 | asparagine [cytosol] + glutamine [extracellular] → asparagine [extracellular] + glutamine [cytosol] | several | - | SLC7A5 | -
HMR_5313 | asparagine [extracellular] + H+ [cytosol] + 2 Na+ [extracellular] → asparagine [cytosol] + H+ [extracellular] + 2 Na+ [cytosol] | several | - | SLC38A5 | -
HMR_5507 | asparagine [cytosol] + serine [extracellular] → asparagine [extracellular] + serine [cytosol] | several | - | SLC7A5 | -
HMR_5752 | asparagine [extracellular] + glycine [cytosol] + Na+ [extracellular] → asparagine [cytosol] + glycine [extracellular] + Na+ [cytosol] | several | - | SLC7A6 | -
HMR_5518 | asparagine [cytosol] + methionine [extracellular] → asparagine [extracellular] + methionine [cytosol] | several | - | SLC7A5 | -
HMR_5754 | asparagine [extracellular] + glutamine [cytosol] + Na+ [extracellular] → asparagine [cytosol] + glutamine [extracellular] + Na+ [cytosol] | several | - | SLC7A6 or SLC1A5 | -
HMR_5528 | asparagine [cytosol] + tryptophan [extracellular] → asparagine [extracellular] + tryptophan [cytosol] | several | - | SLC7A5 | -
HMR_5755 | asparagine [extracellular] + Na+ [extracellular] + serine [cytosol] → asparagine [cytosol] + Na+ [cytosol] + serine [extracellular] | several | - | SLC7A6 or SLC1A5 | -
HMR_5537 | asparagine [cytosol] + phenylalanine [extracellular] → asparagine [extracellular] + phenylalanine [cytosol] | several | - | SLC7A5 | -
HMR_5756 | asparagine [extracellular] + methionine [cytosol] + Na+ [extracellular] → asparagine [cytosol] + methionine [extracellular] + Na+ [cytosol] | several | - | SLC7A6 | -
HMR_5545 | asparagine [cytosol] + tyrosine [extracellular] → asparagine [extracellular] + tyrosine [cytosol] | several | - | SLC7A5 | -
HMR_5757 | asparagine [extracellular] + Na+ [extracellular] + tryptophan [cytosol] → asparagine [cytosol] + Na+ [cytosol] + tryptophan [extracellular] | several | - | SLC7A6 | -
HMR_5558 | asparagine [cytosol] + leucine [extracellular] → asparagine [extracellular] + leucine [cytosol] | several | - | SLC7A5 | -
HMR_5758 | asparagine [extracellular] + Na+ [extracellular] + phenylalanine [cytosol] → asparagine [cytosol] + Na+ [cytosol] + phenylalanine [extracellular] | several | - | SLC7A6 | -
HMR_5563 | asparagine [cytosol] + proline [extracellular] → asparagine [extracellular] + proline [cytosol] | several | - | SLC7A5 | -
HMR_5759 | asparagine [extracellular] + Na+ [extracellular] + tyrosine [cytosol] → asparagine [cytosol] + Na+ [cytosol] + tyrosine [extracellular] | several | - | SLC7A6 | -
HMR_5568 | asparagine [cytosol] + valine [extracellular] → asparagine [extracellular] + valine [cytosol] | several | - | SLC7A5 | -
HMR_5760 | asparagine [extracellular] + cysteine [cytosol] + Na+ [extracellular] → asparagine [cytosol] + cysteine [extracellular] + Na+ [cytosol] | several | - | SLC7A6 or SLC1A5 | -
HMR_5569 | asparagine [cytosol] + threonine [extracellular] → asparagine [extracellular] + threonine [cytosol] | several | - | SLC7A5 | -
HMR_5761 | asparagine [extracellular] + leucine [cytosol] + Na+ [extracellular] → asparagine [cytosol] + leucine [extracellular] + Na+ [cytosol] | several | - | SLC7A6 | -